One subsystem of 4A10 (sirno/niche_expansion_data), a genome-scale metabolic model of an organism or community that the file does not name: 6 reactions and 8 genes.
The model file names no subsystems; reactions are grouped by the subsystem or pathway that their identifiers have in BiGG, VMH, KEGG or MetaCyc, so a group may be only a fragment of its pathway.

- H2O + 3'-AMP → Adenosine + Phosphate in the cytosol. 3  nucleotidase  3  AMP (EC 3.1.3.6), encoded by SEED_fig_1060_7_peg_2660.
- H2O + 3'-UMP → Phosphate + Uridine in the cytosol. 3  nucleotidase  3  UMP (EC 3.1.3.6), encoded by SEED_fig_1060_7_peg_2660.
- H2O + 3'-cmp → Cytidine + Phosphate in the cytosol. 3  nucleotidase  3  cMP (EC 3.1.3.6), encoded by SEED_fig_1060_7_peg_2660.
- H2O + 3'-GMP → Guanosine + Phosphate in the cytosol. 3  nucleotidase  guanosine 3  phosphate (EC 3.1.3.6), encoded by SEED_fig_1060_7_peg_2660.
- ATP + N2-Formyl-N1-(5-phospho-D-ribosyl)glycinamide + L-Glutamine + H2O → ADP + 2-(Formamido)-N1-(5-phospho-D-ribosyl)acetamidine + L-Glutamate + 2 H+ + Phosphate in the cytosol. Phosphoribosylformylglycinamidine synthase (EC 6.3.5.3), encoded by SEED_fig_1060_7_peg_3205 and SEED_fig_1060_7_peg_3206 and SEED_fig_1060_7_peg_3591.
- 2 H2O + O2 + Urate → Allantoin + CO2 + Hydrogen peroxide in the cytosol. Uricase (EC 1.7.3.3), encoded by SEED_fig_1060_7_peg_1132 or SEED_fig_1060_7_peg_1842 or (SEED_fig_1060_7_peg_2516 and SEED_fig_1060_7_peg_2863).

Genes: SEED_fig_1060_7_peg_2660, SEED_fig_1060_7_peg_3205, SEED_fig_1060_7_peg_3206, SEED_fig_1060_7_peg_3591, SEED_fig_1060_7_peg_1132, SEED_fig_1060_7_peg_1842, SEED_fig_1060_7_peg_2516, SEED_fig_1060_7_peg_2863

Subsystem: Nucleotides and nucleic acids